adenosine deoxyribonucleotides de novo biosynthesis in an organism or community that the file does not name
Subsystem of GCA_010669225.1 (dienerlab/2026_strain_course), a genome-scale metabolic model of an organism or community that the file does not name. It holds 12 reactions and 1 gene.

- ATP + 2'-Deoxy-5-hydroxymethylcytidine-5'-diphosphate <-> ADP + 2'-Deoxy-5-hydroxymethylcytidine-5'-triphosphate in the cytosol. ATP:2'-deoxy-5-hydroxymethylcytidine-5'-diphosphate phosphotransferase (EC 2.7.4.6), encoded by CP048627_1_386. KEGG R00139; MetaNetX MNXR106405.
- ATP + UDP <-> ADP + UTP in the cytosol. ATP:UDP phosphotransferase (EC 2.7.4.6), encoded by CP048627_1_386. KEGG R00156; MetaNetX MNXR101935.
- ATP + GDP <-> ADP + GTP in the cytosol. ATP:GDP phosphotransferase (EC 2.7.4.6), encoded by CP048627_1_386. KEGG R00330; MetaNetX MNXR96119.
- ATP + NDP <-> ADP + NTP in the cytosol. ATP:nucleoside-diphosphate phosphotransferase (EC 2.7.4.6), encoded by CP048627_1_386. KEGG R00331; MetaNetX MNXR106478.
- ATP + CDP <-> ADP + CTP in the cytosol. ATP:CDP phosphotransferase (EC 2.7.4.6), encoded by CP048627_1_386. KEGG R00570; MetaNetX MNXR101936.
- ATP + IDP <-> ADP + ITP in the cytosol. ATP:IDP phosphotransferase (EC 2.7.4.6), encoded by CP048627_1_386. KEGG R00722; MetaNetX MNXR101941.
- ATP + dADP <-> ADP + dATP in the cytosol. ATP:dADP phosphotransferase (EC 2.7.4.6), encoded by CP048627_1_386. KEGG R01137; MetaNetX MNXR101940.
- ATP + dGDP <-> ADP + dGTP in the cytosol. ATP:dGDP phosphotransferase (EC 2.7.4.6), encoded by CP048627_1_386. KEGG R01857; MetaNetX MNXR96118.
- ATP + dTDP <-> ADP + TTP in the cytosol. ATP:dTDP phosphotransferase (EC 2.7.4.6), encoded by CP048627_1_386. KEGG R02093; MetaNetX MNXR101937.
- ATP + dCDP <-> ADP + dCTP in the cytosol. ATP:dCDP phosphotransferase (EC 2.7.4.6), encoded by CP048627_1_386. KEGG R02326; MetaNetX MNXR101939.
- ATP + dUDP <-> ADP + dUTP in the cytosol. ATP:dUDP phosphotransferase (EC 2.7.4.6), encoded by CP048627_1_386. KEGG R02331; MetaNetX MNXR101938.
- ATP + dIDP <-> ADP + dITP in the cytosol. ATP:dIDP phosphotransferase (EC 2.7.4.6), encoded by CP048627_1_386. KEGG R03530; MetaNetX MNXR101934.